Nucleotide salvage pathway in Providencia stuartii FDAARGOS 87
Subsystem of AGORA2 Providencia stuartii FDAARGOS 87, a genome-scale metabolic model of Providencia stuartii FDAARGOS 87, version 2.01. It holds 4 reactions and 4 genes.
Reactions are grouped by the subsystem they have in other AGORA2 strains.

1. Adenine Phosphoribosyltransferase (ADPT), EC 2.4.2.7, 2.4.2.8
   Adenine + 5-Phospho-alpha-D-ribose 1-diphosphate => AMP + Diphosphate  (cytoplasm)
   Genes: Providencia_stuartii_FDAARGOS_87__.RAST.CDS.1355

2. Guanine Phosphoribosyltransferase (GUAPRT), EC 2.4.2.22, 2.4.2.7, 2.4.2.8
   Guanine + 5-Phospho-alpha-D-ribose 1-diphosphate => GMP + Diphosphate  (cytoplasm)
   Genes: Providencia_stuartii_FDAARGOS_87__.RAST.CDS.1404 or Providencia_stuartii_FDAARGOS_87__.RAST.CDS.1541

3. Hypoxanthine Phosphoribosyltransferase (Hypoxanthine) (HXPRT), EC 2.4.2.8
   Hypoxanthine + 5-Phospho-alpha-D-ribose 1-diphosphate => IMP + Diphosphate  (cytoplasm)
   Genes: Providencia_stuartii_FDAARGOS_87__.RAST.CDS.1404

4. uracil phosphoribosyltransferase (UPPRT), EC 2.4.2.9
   5-Phospho-alpha-D-ribose 1-diphosphate + uracil => Diphosphate + UMP  (cytoplasm)
   Genes: unknown gene and Providencia_stuartii_FDAARGOS_87__.RAST.CDS.560